One subsystem of Path2Models BMID000000141904, a genome-scale metabolic model of Ketogulonicigenium vulgare (strain Y25): 22 reactions and 20 genes.
The model assigns no subsystems; reactions are grouped by the KEGG pathway of their KEGG reaction, so a group may be only a fragment of its pathway. Arrows are two-way because the pipeline did not curate directions.

1. 5,10-methylenetetrahydrofolate,NADPH:dUMP C-methyltransferase, EC 2.1.1.148
   H(+) + (6R)-5,10-methylenetetrahydrofolate + dUMP + NADPH <=> dTMP + NADP(+) + (6S)-5,6,7,8-tetrahydrofolate  (intracellular)
   Genes: EIO_0175 or MetaCyc_GHQW_175_MONOMER

2. 5,10-Methylenetetrahydrofolate:dUMP C-methyltransferase, EC 2.1.1.45
   (6R)-5,10-methylenetetrahydrofolate + dUMP <=> dTMP + dihydrofolate(2-)  (intracellular)

3. 5,6,7,8-tetrahydrofolate:NADP+ oxidoreductase, EC 1.5.1.3
   H(+) + dihydrofolate(2-) + NADPH <=> NADP(+) + (6S)-5,6,7,8-tetrahydrofolate  (intracellular)

4. 5-methyltetrahydrofolate:NADP+ oxidoreductase, EC 1.5.1.20, 1.7.99.5
   H(+) + (6R)-5,10-methylenetetrahydrofolate + NADPH <=> 5-methyltetrahydrofolate(2-) + NADP(+)  (intracellular)
   Genes: EIO_0540

5. 5-Methyltetrahydrofolate:L-homocysteine S-methyltransferase, EC 2.1.1.13, 2.1.1.14
   L-methionine zwitterion + (6S)-5,6,7,8-tetrahydrofolate <=> homocysteine zwitterion + 5-methyltetrahydrofolate(2-)  (intracellular)
   Genes: EIO_0075 or EIO_2303 or EIO_2714 or MetaCyc_GHQW_75_MONOMER

6. 5-methyltetrahydrofolate:NAD+ oxidoreductase, EC 1.5.1.20
   H(+) + NADH(2-) + (6R)-5,10-methylenetetrahydrofolate <=> 5-methyltetrahydrofolate(2-) + NAD(+)  (intracellular)
   Genes: EIO_0540 or MetaCyc_GHQW_75_MONOMER

7. 5-methyltetrahydrofolate:ferredoxin oxidoreductase, EC 1.5.7.1
   2 H(+) + 2 reduced ferredoxin + (6R)-5,10-methylenetetrahydrofolate <=> 2 oxidized ferredoxin + 5-methyltetrahydrofolate(2-)  (intracellular)
   Genes: EIO_0540

8. Trimethylsulfonium:tetrahydrofolate N-methyltransferase, EC 2.1.1.19
   H(+) + 5-methyltetrahydrofolate(2-) + dimethyl sulfide <=> trimethylsulfonium + (6S)-5,6,7,8-tetrahydrofolate  (intracellular)

9. 10-Formyltetrahydrofolate:5'-phosphoribosylglycinamide formyltransferase, EC 2.1.2.2
   H(+) + N(2)-formyl-N(1)-(5-phospho-D-ribosyl)glycinamide(2-) + (6S)-5,6,7,8-tetrahydrofolate <=> 10-formyltetrahydrofolate(2-) + N(1)-(5-phospho-D-ribosyl)glycinamide(1-)  (intracellular)
   Genes: EIO_1282 or MetaCyc_GHQW_1282_MONOMER

10. 10-Formyltetrahydrofolate amidohydrolase, EC 3.5.1.10
   H2O + 10-formyltetrahydrofolate(2-) <=> H(+) + formate + (6S)-5,6,7,8-tetrahydrofolate  (intracellular)
   Genes: EIO_0612 or MetaCyc_GHQW_612_MONOMER

11. Formate:tetrahydrofolate ligase (ADP-forming), EC 3.5.4.9, 6.3.4.3
   ATP + formate + (6S)-5,6,7,8-tetrahydrofolate <=> 10-formyltetrahydrofolate(2-) + ADP + phosphate  (intracellular)
   Genes: EIO_1282

12. 5,10-Methenyltetrahydrofolate 5-hydrolase (decyclizing), EC 3.5.4.9, 6.3.4.3
   H2O + (6R)-5,10-methenyltetrahydrofolate <=> H(+) + 10-formyltetrahydrofolate(2-)  (intracellular)
   Genes: EIO_2070 or EIO_2132 or MetaCyc_GHQW_2070_MONOMER or MetaCyc_GHQW_2132_MONOMER

13. 10-Formyltetrahydrofolate:L-methionyl-tRNA N-formyltransferase, EC 2.1.2.9
   (6S)-5,6,7,8-tetrahydrofolate + N-formylmethionyl-tRNA(fMet) <=> 10-formyltetrahydrofolate(2-) + Met-tRNA(Met)  (intracellular)
   Genes: EIO_0614

14. 10-Formyltetrahydrofolate:5'-phosphoribosyl-5-amino-4-imidazolecarboxamide formyltransferase, EC 2.1.2.3
   10-formyltetrahydrofolate(2-) + 5-amino-1-(5-phospho-D-ribosyl)imidazole-4-carboxamide(2-) <=> 5-formamido-1-(5-phospho-D-ribosyl)imidazole-4-carboxamide(2-) + (6S)-5,6,7,8-tetrahydrofolate  (intracellular)
   Genes: EIO_1282

15. 5,10-Methylenetetrahydrofolate:glycine hydroxymethyltransferase, EC 2.1.2.1
   (6R)-5,10-methylenetetrahydrofolate + H2O + glycine <=> L-serine + (6S)-5,6,7,8-tetrahydrofolate  (intracellular)
   Genes: EIO_2173 or EIO_1625 or MetaCyc_GHQW_2173_MONOMER

16. S-aminomethyldihydrolipoylprotein:(6S)-tetrahydrofolate aminomethyltransferase (ammonia-forming), EC 2.1.2.10
   NH4(+) + dihydrolipoylprotein + (6R)-5,10-methylenetetrahydrofolate <=> (6S)-5,6,7,8-tetrahydrofolate + S(8)-aminomethyldihydrolipoylprotein  (intracellular)
   Genes: EIO_1625 or EIO_2173

17. R04326, EC 2.1.2.2
   H2O + N(1)-(5-phospho-D-ribosyl)glycinamide(1-) + (6R)-5,10-methenyltetrahydrofolate <=> 2 H(+) + N(2)-formyl-N(1)-(5-phospho-D-ribosyl)glycinamide(2-) + (6S)-5,6,7,8-tetrahydrofolate  (intracellular)
   Genes: EIO_1282

18. 5,10-Methylenetetrahydrofolate:D-alanine 2-hydroxymethyltransferase, EC 2.1.2.7
   D-alanine zwitterion + (6R)-5,10-methylenetetrahydrofolate + H2O <=> 2-methylserine zwitterion + (6S)-5,6,7,8-tetrahydrofolate  (intracellular)
   Genes: EIO_1625 or EIO_2173

19. 5,10-methylenetetrahydrofolate:NAD+ oxidoreductase, EC 1.5.1.15, 1.5.1.5
   (6R)-5,10-methylenetetrahydrofolate + NAD(+) <=> NADH(2-) + (6R)-5,10-methenyltetrahydrofolate  (intracellular)
   Genes: EIO_2070 or EIO_2132 or MetaCyc_GHQW_2070_MONOMER

20. 5,10-methylenetetrahydrofolate:NADP+ oxidoreductase, EC 1.5.1.5
   (6R)-5,10-methylenetetrahydrofolate + NADP(+) <=> (6R)-5,10-methenyltetrahydrofolate + NADPH  (intracellular)
   Genes: EIO_2070 or EIO_2132 or MetaCyc_GHQW_2070_MONOMER

21. 5-Formyltetrahydrofolate cyclo-ligase (ADP-forming), EC 6.3.3.2
   H(+) + ATP + 5-Formyltetrahydrofolate <=> H(+) + (6R)-5,10-methenyltetrahydrofolate + ADP + phosphate  (intracellular)
   Genes: EIO_2238

22. S-Aminomethyldihydrolipoylprotein:(6S)-tetrahydrofolate aminomethyltransferase (ammonia-forming), EC 2.1.2.10
   H2O + (6R)-5,10-methenyltetrahydrofolate <=> H(+) + 5-Formyltetrahydrofolate  (intracellular)
   Genes: EIO_1625

Genes: EIO_1282, MetaCyc_GHQW_1282_MONOMER, EIO_0175, MetaCyc_GHQW_175_MONOMER, EIO_2173, EIO_1625, MetaCyc_GHQW_2173_MONOMER, EIO_0075, EIO_2303, EIO_2714, MetaCyc_GHQW_75_MONOMER, EIO_0612, MetaCyc_GHQW_612_MONOMER, EIO_0540, EIO_2070, EIO_2132, MetaCyc_GHQW_2070_MONOMER, MetaCyc_GHQW_2132_MONOMER, EIO_2238, EIO_0614

Subsystem: One carbon pool by folate